Transport, periplasmatic in Bacteroides nordii CL02T12C05 (part 2 of 2)
Subsystem of AGORA2 Bacteroides nordii CL02T12C05, a genome-scale metabolic model of Bacteroides nordii CL02T12C05, version 2.01. It holds 244 reactions.

reaction | equation | compartment | EC | gene rule | PMID
Hydrogen diffusion extracellular to periplasm | Hydrogen [extracellular space] <=> Hydrogen [periplasm] | several | - | - | -
Mercury (Hg+2) ABC transporter, periplasmatic | ATP [cytosol] + Water [cytosol] + Hg2+ [cytosol] => ADP [cytosol] + proton [cytosol] + Hg2+ [periplasm] + hydrogenphosphate [cytosol] | several | - | - | -
Hg2+ diffusion extracellular to periplasm | Hg2+ [extracellular space] <=> Hg2+ [periplasm] | several | - | - | -
proton diffusion extracellular to periplasm | proton [extracellular space] <=> proton [periplasm] | several | - | - | -
Indole diffusion extracellular to periplasm | Indole [extracellular space] <=> Indole [periplasm] | several | - | - | -
Indole transport via proton symport, reversible, periplasmatic | proton [periplasm] + Indole [periplasm] <=> proton [cytosol] + Indole [cytosol] | several | - | - | -
Inosine diffusion extracellular to periplasm | Inosine [extracellular space] <=> Inosine [periplasm] | several | - | - | -
Inosine Transport in via Proton Symport, Reversible, periplasmatic | proton [periplasm] + Inosine [periplasm] <=> proton [cytosol] + Inosine [cytosol] | several | - | - | -
Isobutyrate, 2-Methylpropanoate diffusion extracellular to periplasm | Isobutyrate, 2-Methylpropanoate [extracellular space] <=> Isobutyrate, 2-Methylpropanoate [periplasm] | several | - | - | -
Isobutyrate transport via proton symport, periplasmatic | proton [periplasm] + Isobutyrate, 2-Methylpropanoate [periplasm] <=> proton [cytosol] + Isobutyrate, 2-Methylpropanoate [cytosol] | several | - | - | -
Isocaproate diffusion extracellular to periplasm | Isocaproate [extracellular space] <=> Isocaproate [periplasm] | several | - | - | -
Isocaproate transport via proton symport, periplasmatic | proton [periplasm] + Isocaproate [periplasm] <=> proton [cytosol] + Isocaproate [cytosol] | several | - | - | -
Isovalerate, 3-Methylbutanoate diffusion extracellular to periplasm | Isovalerate, 3-Methylbutanoate [extracellular space] <=> Isovalerate, 3-Methylbutanoate [periplasm] | several | - | - | -
Isovalerate transport via proton symport, periplasmatic | proton [periplasm] + Isovalerate, 3-Methylbutanoate [periplasm] <=> proton [cytosol] + Isovalerate, 3-Methylbutanoate [cytosol] | several | - | - | -
Lactulose diffusion extracellular to periplasm | Lactulose [extracellular space] <=> Lactulose [periplasm] | several | - | - | -
Lactulose transport via proton symport, periplasmatic | proton [periplasm] + Lactulose [periplasm] <=> proton [cytosol] + Lactulose [cytosol] | several | - | - | -
D-lactate diffusion extracellular to periplasm | D-lactate [extracellular space] <=> D-lactate [periplasm] | several | - | - | -
D-Lactate Transport via Proton Symport, periplasmatic | proton [periplasm] + D-lactate [periplasm] <=> proton [cytosol] + D-lactate [cytosol] | several | - | - | -
L-lactate diffusion extracellular to periplasm | L-lactate [extracellular space] <=> L-lactate [periplasm] | several | - | - | -
L-Lactate Reversible Transport via Proton Symport, periplasmatic | proton [periplasm] + L-lactate [periplasm] <=> proton [cytosol] + L-lactate [cytosol] | several | - | - | -
L-leucine diffusion extracellular to periplasm | L-leucine [extracellular space] <=> L-leucine [periplasm] | several | - | - | -
L-leucine reversible transport via proton symport, periplasmatic | proton [periplasm] + L-leucine [periplasm] <=> proton [cytosol] + L-leucine [cytosol] | several | - | - | -
L-lysine diffusion extracellular to periplasm | L-lysine [extracellular space] <=> L-lysine [periplasm] | several | - | - | -
L-lysine transport out via proton antiport reversible, periplasmatic | proton [periplasm] + L-lysine [cytosol] <=> proton [cytosol] + L-lysine [periplasm] | several | - | - | -
mannotriose (beta-1,4) diffusion extracellular to periplasm | mannotriose (beta-1,4) [extracellular space] <=> mannotriose (beta-1,4) [periplasm] | several | - | - | -
mannotriose transport via ABC transporter, periplasmatic | ATP [cytosol] + Water [cytosol] + mannotriose (beta-1,4) [periplasm] => ADP [cytosol] + proton [cytosol] + mannotriose (beta-1,4) [cytosol] + hydrogenphosphate [cytosol] | several | - | - | -
D-Mannose diffusion extracellular to periplasm | D-Mannose [extracellular space] <=> D-Mannose [periplasm] | several | - | - | -
mannose transport via ABC transporter, periplasmatic | ATP [cytosol] + Water [cytosol] + D-Mannose [periplasm] => ADP [cytosol] + proton [cytosol] + D-Mannose [cytosol] + hydrogenphosphate [cytosol] | several | - | - | -
Melibiose diffusion extracellular to periplasm | Melibiose [extracellular space] <=> Melibiose [periplasm] | several | - | - | -
melibiose transport via ABC system (import), periplasmatic | ATP [cytosol] + Water [cytosol] + Melibiose [periplasm] => ADP [cytosol] + proton [cytosol] + Melibiose [cytosol] + hydrogenphosphate [cytosol] | several | - | - | -
methanol diffusion extracellular to periplasm | methanol [extracellular space] <=> methanol [periplasm] | several | - | - | -
Methanol Diffusion, periplasmatic | methanol [periplasm] <=> methanol [cytosol] | several | - | - | -
L-methionine diffusion extracellular to periplasm | L-methionine [extracellular space] <=> L-methionine [periplasm] | several | - | - | -
L-methionine transport via ABC system, periplasmatic | ATP [cytosol] + Water [cytosol] + L-methionine [periplasm] => ADP [cytosol] + proton [cytosol] + L-methionine [cytosol] + hydrogenphosphate [cytosol] | several | - | - | -
L-methionine reversible transport via proton symport, periplasmatic | proton [periplasm] + L-methionine [periplasm] <=> proton [cytosol] + L-methionine [cytosol] | several | - | - | -
magnesium diffusion extracellular to periplasm | magnesium [extracellular space] <=> magnesium [periplasm] | several | - | - | -
magnesium transport via ABC system, periplasmatic | ATP [cytosol] + Water [cytosol] + magnesium [periplasm] => ADP [cytosol] + proton [cytosol] + magnesium [cytosol] + hydrogenphosphate [cytosol] | several | - | - | -
magnesium transport in/out via permease (no H+), periplasmatic | magnesium [cytosol] <=> magnesium [periplasm] | several | - | - | -
Menaquinone Secretion/ Uptake (Menaquinone 8), periplasmatic | Menaquinone 8 [cytosol] <=> Menaquinone 8 [periplasm] | several | - | - | -
Menaquinone 8 diffusion extracellular to periplasm | Menaquinone 8 [extracellular space] <=> Menaquinone 8 [periplasm] | several | - | - | -
Mn2+ diffusion extracellular to periplasm | Mn2+ [extracellular space] <=> Mn2+ [periplasm] | several | - | - | -
manganese transport in via proton symport, periplasmatic | proton [periplasm] + Mn2+ [periplasm] => proton [cytosol] + Mn2+ [cytosol] | several | - | - | -
Sodium diffusion extracellular to periplasm | Sodium [extracellular space] <=> Sodium [periplasm] | several | - | - | -
Sodium Proton Antiporter (H:Na Is 1:1), periplasmatic | proton [periplasm] + Sodium [cytosol] <=> proton [cytosol] + Sodium [periplasm] | several | - | - | -
Nicotinamide transport by proton symport reversible, periplasmatic | proton [cytosol] + Nicotinamide [cytosol] <=> proton [periplasm] + Nicotinamide [periplasm] | several | - | - | -
Nicotinamide diffusion extracellular to periplasm | Nicotinamide [extracellular space] <=> Nicotinamide [periplasm] | several | - | - | -
Nitrosochloramphenicol diffusion extracellular to periplasm | Nitrosochloramphenicol [extracellular space] <=> Nitrosochloramphenicol [periplasm] | several | - | - | -
Nitrosochloramphenicol transport, reversible, hypothetical reaction, periplasmatic | Nitrosochloramphenicol [periplasm] <=> Nitrosochloramphenicol [cytosol] | several | - | - | -
Transport of Ammonium ion, periplasmatic | Ammonium [periplasm] <=> Ammonium [cytosol] | several | - | - | -
Ammonium diffusion extracellular to periplasm | Ammonium [extracellular space] <=> Ammonium [periplasm] | several | - | - | -
Nitrite diffusion extracellular to periplasm | Nitrite [extracellular space] <=> Nitrite [periplasm] | several | - | - | -
Nitrazepam, Benzalin, Neozepam diffusion extracellular to periplasm | Nitrazepam, Benzalin, Neozepam [extracellular space] <=> Nitrazepam, Benzalin, Neozepam [periplasm] | several | - | - | -
Nitrazepam transport, reversible, hypothetical reaction, periplasmatic | Nitrazepam, Benzalin, Neozepam [periplasm] <=> Nitrazepam, Benzalin, Neozepam [cytosol] | several | - | - | -
O2 diffusion extracellular to periplasm | O2 [extracellular space] <=> O2 [periplasm] | several | - | - | -
O2 Transport (Diffusion), periplasmatic | O2 [periplasm] <=> O2 [cytosol] | several | - | - | -
octadecanoate (n-C18:0) diffusion extracellular to periplasm | octadecanoate (n-C18:0) [extracellular space] <=> octadecanoate (n-C18:0) [periplasm] | several | - | - | -
Octadecanoate transport via proton symport, periplasmatic | proton [periplasm] + octadecanoate (n-C18:0) [periplasm] => proton [cytosol] + octadecanoate (n-C18:0) [cytosol] | several | - | - | -
Lead diffusion extracellular to periplasm | Lead [extracellular space] <=> Lead [periplasm] | several | - | - | -
Lead (Pb+2) ABC transporter, periplasmatic | ATP [cytosol] + Water [cytosol] + Lead [cytosol] => ADP [cytosol] + proton [cytosol] + Lead [periplasm] + hydrogenphosphate [cytosol] | several | - | - | -
p-Cresol diffusion extracellular to periplasm | p-Cresol [extracellular space] <=> p-Cresol [periplasm] | several | - | - | -
p-cresol transport via proton symport, periplasmatic | proton [periplasm] + p-Cresol [periplasm] <=> proton [cytosol] + p-Cresol [cytosol] | several | - | - | -
Protoheme diffusion extracellular to periplasm | Protoheme [extracellular space] <=> Protoheme [periplasm] | several | - | - | -
Heme transport via ABC system, periplasmatic | ATP [cytosol] + Water [cytosol] + Protoheme [periplasm] => ADP [cytosol] + proton [cytosol] + Protoheme [cytosol] + hydrogenphosphate [cytosol] | several | - | - | -
L-phenylalanine diffusion extracellular to periplasm | L-phenylalanine [extracellular space] <=> L-phenylalanine [periplasm] | several | - | - | -
Pimelate diffusion extracellular to periplasm | Pimelate [extracellular space] <=> Pimelate [periplasm] | several | - | - | -
pimelate transport via diffusion, reversible, periplasmatic | Pimelate [periplasm] <=> Pimelate [cytosol] | several | - | - | -
phosphate transport via ABC system, periplasmatic | ATP [cytosol] + Water [cytosol] + hydrogenphosphate [periplasm] => ADP [cytosol] + proton [cytosol] + 2 hydrogenphosphate [cytosol] | several | - | - | -
PIt6b irreversible, periplasmatic | proton [periplasm] + hydrogenphosphate [periplasm] => proton [cytosol] + hydrogenphosphate [cytosol] | several | - | - | -
PIt7ir, periplasmatic | 3 Sodium [periplasm] + hydrogenphosphate [periplasm] => 3 Sodium [cytosol] + hydrogenphosphate [cytosol] | several | - | - | -
hydrogenphosphate diffusion extracellular to periplasm | hydrogenphosphate [extracellular space] <=> hydrogenphosphate [periplasm] | several | - | - | -
Propionate transport via proton symport reversible, periplasmatic | proton [cytosol] + Propionate [cytosol] <=> proton [periplasm] + Propionate [periplasm] | several | - | - | -
propionate diffusion extracellular to periplasm | Propionate [extracellular space] <=> Propionate [periplasm] | several | - | - | -
Diphosphate export via proton symport, periplasmatic | proton [cytosol] + Diphosphate [cytosol] => proton [periplasm] + Diphosphate [periplasm] | several | - | - | -
Diphosphate diffusion extracellular to periplasm | Diphosphate [extracellular space] <=> Diphosphate [periplasm] | several | - | - | -
Putrescine diffusion extracellular to periplasm | Putrescine [extracellular space] <=> Putrescine [periplasm] | several | - | - | -
Putrescine-ABC transport, periplasmatic | ATP [cytosol] + Water [cytosol] + Putrescine [periplasm] => ADP [cytosol] + proton [cytosol] + hydrogenphosphate [cytosol] + Putrescine [cytosol] | several | 3.6.3.31 | - | -
Pyridoxamine diffusion extracellular to periplasm | Pyridoxamine [extracellular space] <=> Pyridoxamine [periplasm] | several | - | - | -
Pyridoxamine transport via ECF transporter, periplasmatic | ATP [cytosol] + Water [cytosol] + Pyridoxamine [periplasm] => ADP [cytosol] + proton [cytosol] + hydrogenphosphate [cytosol] + Pyridoxamine [cytosol] | several | - | - | -
Pyridoxine diffusion extracellular to periplasm | Pyridoxine [extracellular space] <=> Pyridoxine [periplasm] | several | - | - | -
Pyridoxine transport via ECF transporter, periplasmatic | ATP [cytosol] + Water [cytosol] + Pyridoxine [periplasm] => ADP [cytosol] + proton [cytosol] + hydrogenphosphate [cytosol] + Pyridoxine [cytosol] | several | - | - | -
Pyridoxal diffusion extracellular to periplasm | Pyridoxal [extracellular space] <=> Pyridoxal [periplasm] | several | - | - | -
Pyridoxal transport via ECF transporter, periplasmatic | ATP [cytosol] + Water [cytosol] + Pyridoxal [periplasm] => ADP [cytosol] + proton [cytosol] + hydrogenphosphate [cytosol] + Pyridoxal [cytosol] | several | - | - | -
Ubiquinone-8 uptake via ABC transporter, periplasmatic | ATP [cytosol] + Water [cytosol] + Ubiquinone-8 [periplasm] => ADP [cytosol] + proton [cytosol] + hydrogenphosphate [cytosol] + Ubiquinone-8 [cytosol] | several | - | - | -
Ubiquinone-8 diffusion extracellular to periplasm | Ubiquinone-8 [extracellular space] <=> Ubiquinone-8 [periplasm] | several | - | - | -
beta-glucuronidase reaction product export R406, periplasmatic | R406 [cytosol] => R406 [periplasm] | several | - | - | -
R406 diffusion extracellular to periplasm | R406 [extracellular space] <=> R406 [periplasm] | several | - | - | -
R788 (Fostamatinib) diffusion extracellular to periplasm | R788 (Fostamatinib) [extracellular space] <=> R788 (Fostamatinib) [periplasm] | several | - | - | -
R788 (Fostamatinib) transport in via proton symport, periplasmatic | proton [periplasm] + R788 (Fostamatinib) [periplasm] => proton [cytosol] + R788 (Fostamatinib) [cytosol] | several | - | - | -
L-Rhamnose diffusion extracellular to periplasm | L-Rhamnose [extracellular space] <=> L-Rhamnose [periplasm] | several | - | - | -
L-rhamnose transport via proton symport, periplasmatic | proton [periplasm] + L-Rhamnose [periplasm] <=> proton [cytosol] + L-Rhamnose [cytosol] | several | - | - | -
Siroheme diffusion extracellular to periplasm | Siroheme [extracellular space] <=> Siroheme [periplasm] | several | - | - | -
Siroheme transport via ABC system, periplasmatic | ATP [cytosol] + Water [cytosol] + Siroheme [periplasm] => ADP [cytosol] + proton [cytosol] + hydrogenphosphate [cytosol] + Siroheme [cytosol] | several | - | - | -
sulfate diffusion extracellular to periplasm | sulfate [extracellular space] <=> sulfate [periplasm] | several | - | - | -
sulfate transport in via proton symport, periplasmatic | proton [periplasm] + sulfate [periplasm] <=> proton [cytosol] + sulfate [cytosol] | several | - | - | -
Spermidine diffusion extracellular to periplasm | Spermidine [extracellular space] <=> Spermidine [periplasm] | several | - | - | -
spermidine transport via ABC system, periplasmatic | ATP [cytosol] + Water [cytosol] + Spermidine [periplasm] => ADP [cytosol] + proton [cytosol] + hydrogenphosphate [cytosol] + Spermidine [cytosol] | several | 3.6.3.31 | - | -
Sorivudine diffusion extracellular to periplasm | Sorivudine [extracellular space] <=> Sorivudine [periplasm] | several | - | - | -
Sorivudine transport in via proton symport, periplasmatic | proton [periplasm] + Sorivudine [periplasm] => proton [cytosol] + Sorivudine [cytosol] | several | - | - | -
Stachyose diffusion extracellular to periplasm | Stachyose [extracellular space] <=> Stachyose [periplasm] | several | - | - | -
stachyose transport via ABC system (import), periplasmatic | ATP [cytosol] + Water [cytosol] + Stachyose [periplasm] => ADP [cytosol] + proton [cytosol] + hydrogenphosphate [cytosol] + Stachyose [cytosol] | several | - | - | -
Succinate diffusion extracellular to periplasm | Succinate [extracellular space] <=> Succinate [periplasm] | several | - | - | -
succinate transport via proton symport, periplasmatic | proton [periplasm] + Succinate [periplasm] <=> proton [cytosol] + Succinate [cytosol] | several | - | - | -
Sucrose diffusion extracellular to periplasm | Sucrose [extracellular space] <=> Sucrose [periplasm] | several | - | - | -
sucrose transport in via proton symport, periplasmatic | proton [periplasm] + Sucrose [periplasm] => proton [cytosol] + Sucrose [cytosol] | several | - | - | -
Taurine diffusion extracellular to periplasm | Taurine [extracellular space] <=> Taurine [periplasm] | several | - | - | -
Taurocholate diffusion extracellular to periplasm | taurocholate [extracellular space] <=> taurocholate [periplasm] | several | - | - | -
taurochenodeoxycholate diffusion extracellular to periplasm | taurochenodeoxycholate [extracellular space] <=> taurochenodeoxycholate [periplasm] | several | - | - | -
Thymidine diffusion extracellular to periplasm | Thymidine [extracellular space] <=> Thymidine [periplasm] | several | - | - | -
Thymidine Transport in via Proton Symport Reversible, periplasmatic | proton [periplasm] + Thymidine [periplasm] <=> proton [cytosol] + Thymidine [cytosol] | several | - | - | -
L-tryptophan diffusion extracellular to periplasm | L-tryptophan [extracellular space] <=> L-tryptophan [periplasm] | several | - | - | -
L-tryptophan reversible transport via proton symport, periplasmatic | proton [periplasm] + L-tryptophan [periplasm] <=> proton [cytosol] + L-tryptophan [cytosol] | several | - | - | -
tetradecanoate (n-C14:0) diffusion extracellular to periplasm | tetradecanoate (n-C14:0) [extracellular space] <=> tetradecanoate (n-C14:0) [periplasm] | several | - | - | -
Tetradecanoate transport via proton symport, periplasmatic | proton [periplasm] + tetradecanoate (n-C14:0) [periplasm] => proton [cytosol] + tetradecanoate (n-C14:0) [cytosol] | several | - | - | -
uracil diffusion extracellular to periplasm | uracil [extracellular space] <=> uracil [periplasm] | several | - | - | -
uracil transport in via proton symport, periplasmatic | proton [periplasm] + uracil [periplasm] => proton [cytosol] + uracil [cytosol] | several | - | - | -
Uridine diffusion extracellular to periplasm | Uridine [extracellular space] <=> Uridine [periplasm] | several | - | - | -
Uridine Transport in via Proton Symport Reversible, periplasmatic | proton [periplasm] + Uridine [periplasm] <=> proton [cytosol] + Uridine [cytosol] | several | - | - | -
L-valine diffusion extracellular to periplasm | L-valine [extracellular space] <=> L-valine [periplasm] | several | - | - | -
L-valine reversible transport via proton symport, periplasmatic | proton [periplasm] + L-valine [periplasm] <=> proton [cytosol] + L-valine [cytosol] | several | - | - | -
aldehydo-D-xylose diffusion extracellular to periplasm | aldehydo-D-xylose [extracellular space] <=> aldehydo-D-xylose [periplasm] | several | - | - | -
D-xylose transport via ABC system, periplasmatic | ATP [cytosol] + Water [cytosol] + aldehydo-D-xylose [periplasm] => ADP [cytosol] + proton [cytosol] + hydrogenphosphate [cytosol] + aldehydo-D-xylose [cytosol] | several | - | - | -
D-Xylose Reversible Transport, periplasmatic | aldehydo-D-xylose [periplasm] <=> aldehydo-D-xylose [cytosol] | several | - | - | -